AGORA2 Enterococcus faecium E3346: Glutamate metabolism
Organism: Enterococcus faecium E3346
5 reactions and 5 genes.

1. glutamate racemase, EC 5.1.1.3
   D-Glutamate <=> L-glutamate  (cytosol)
   Genes: 1138925.3.255.peg

2. L-Alanine Transaminase, EC 2.6.1.2
   2-Oxoglutarate + L-alanine <=> L-glutamate + Pyruvate  (cytosol)
   Genes: 1138925.3.138.peg

3. Glutamine Synthetase, EC 6.3.1.2
   ATP + L-glutamate + Ammonium => ADP + L-glutamine + proton + hydrogenphosphate  (cytosol)
   Genes: 1138925.3.1716_18.peg

4. glutaminase, EC 1.4.1.13, 1.4.7.1, 3.5.1.2, 3.5.1.38, 4.3.3.6, 6.3.4.2, 6.3.5.2, 6.3.5.4, 6.3.5.5
   L-glutamine + Water => L-glutamate + Ammonium  (cytosol)
   Genes: 1138925.3.445.peg

5. glutamate dehydrogenase (NADP), EC 1.4.1.4
   L-glutamate + Water + Nicotinamide adenine dinucleotide phosphate <=> 2-Oxoglutarate + proton + Nicotinamide adenine dinucleotide phosphate - reduced + Ammonium  (cytosol)
   Genes: 1138925.3.716_8.peg

Genes: 1138925.3.138.peg, 1138925.3.1716_18.peg, 1138925.3.716_8.peg, 1138925.3.445.peg, 1138925.3.255.peg